iEZ481_Glucose-MOPS (JuBiotech/Supplement_to_Heinzel_et_al._MaxEnt_2024): Nucleotide Salvage Pathway
Organism: an organism or community that the file does not name
48 reactions and 48 genes.

1. ndk_2
   atp + gdp => adp + gtp  (cytoplasm)
   Genes: ndk_2

2. adk_1
   atp + amp => 2 adp  (cytoplasm)
   Genes: adk_1

3. nrdD_2
   gtp + trdrd => h2o + trdox + dgtp  (cytoplasm)
   Genes: nrdD_2

4. ndk_3
   atp + dgdp <=> adp + dgtp  (cytoplasm)
   Genes: ndk_3

5. r3_1_5_1
   h2o + dgtp => 3 pi + dgsn  (cytoplasm)
   Genes: r3_1_5_1

6. nrdF_4
   trdrd + udp => h2o + trdox + dudp  (cytoplasm)
   Genes: nrdF_4

7. ndk_6
   atp + dudp <=> adp + dutp  (cytoplasm)
   Genes: ndk_6

8. dut
   h2o + dutp => ppi + dump  (cytoplasm)
   Genes: dut

9. thyA
   dump + mlthf <=> dtmp + dhf  (cytoplasm)
   Genes: thyA

10. tmk
   atp + dtmp <=> adp + dtdp  (cytoplasm)
   Genes: tmk

11. ndk_12
   atp + dtdp <=> adp + dttp  (cytoplasm)
   Genes: ndk_12

12. nucA_7
   h2o + dtmp => pi + thymd  (cytoplasm)
   Genes: nucA_7

13. umk
   atp + dump => adp + dudp  (cytoplasm)
   Genes: umk

14. nucA_8
   h2o + dump => pi + duri  (cytoplasm)
   Genes: nucA_8

15. ndk_10
   atp + udp <=> adp + utp  (cytoplasm)
   Genes: ndk_10

16. pyrG_1
   atp + nh3 + utp => adp + pi + ctp  (cytoplasm)
   Genes: pyrG_1

17. ndk_11
   atp + cdp <=> adp + ctp  (cytoplasm)
   Genes: ndk_11

18. dcd_1
   ctp => nh3 + utp  (cytoplasm)
   Genes: dcd_1

19. nucA_2
   h2o + imp => pi + ins  (cytoplasm)
   Genes: nucA_2

20. r3_2_2_1_2
   3 h + pi + ins => hxan + r1p  (cytoplasm)
   Genes: r3_2_2_1_2

21. r2_4_2_8_1
   prpp + hxan => ppi + xmp  (cytoplasm)
   Genes: r2_4_2_8_1

22. nucA_3
   h2o + xmp => pi + xtsn  (cytoplasm)
   Genes: nucA_3

23. r3_2_2_1_3
   3 h + pi + xtsn => r1p + xan  (cytoplasm)
   Genes: r3_2_2_1_3

24. amn
   h2o + amp => r5p + ade  (cytoplasm)
   Genes: amn

25. r2_4_2_8_3
   prpp + ade => amp + ppi  (cytoplasm)
   Genes: r2_4_2_8_3

26. nucA_11
   h2o + dgmp => pi + dgsn  (cytoplasm)
   Genes: nucA_11

27. nucA_5
   h2o + cmp => pi + cytd  (cytoplasm)
   Genes: nucA_5

28. cmk_2
   atp + cmp <=> adp + cdp  (cytoplasm)
   Genes: cmk_2

29. nrdF_10
   trdrd + cdp => h2o + trdox + dcdp  (cytoplasm)
   Genes: nrdF_10

30. ndk_5
   atp + dcdp <=> adp + dctp  (cytoplasm)
   Genes: ndk_5

31. dcd_2
   h2o + dctp => dutp + nh3  (cytoplasm)
   Genes: dcd_2

32. cmk_3
   atp + dcmp <=> adp + dcdp  (cytoplasm)
   Genes: cmk_3

33. pyrR
   prpp + ura <=> ppi + ump  (cytoplasm)
   Genes: pyrR

34. pyrH
   atp + ump <=> adp + udp  (cytoplasm)
   Genes: cmk_1

35. nucA_6
   h2o + ump => pi + uri  (cytoplasm)
   Genes: nucA_6

36. thyX
   mlthf + fadh2 <=> thf + fad  (cytoplasm)
   Genes: thyX

37. adk_2
   atp + damp <=> adp + dadp  (cytoplasm)
   Genes: adk_2

38. ndk_1
   atp + dadp <=> adp + datp  (cytoplasm)
   Genes: ndk_1

39. gmk_2
   atp + dgmp <=> adp + dgdp  (cytoplasm)
   Genes: gmk_2

40. nrdD_1
   atp + trdrd => h2o + trdox + datp  (cytoplasm)
   Genes: nrdD_1

41. nucA_1
   h2o + amp => pi + adn  (cytoplasm)
   Genes: nucA_1

42. r3_2_2_1_1
   3 h + pi + adn => ade + r1p  (cytoplasm)
   Genes: r3_2_2_1_1

43. nucA_9
   h2o + dcmp => pi + dcyt  (cytoplasm)
   Genes: nucA_9

44. nucA_10
   h2o + damp => pi + dad-2  (cytoplasm)
   Genes: nucA_10

45. gmk_1
   atp + gmp => adp + gdp  (cytoplasm)
   Genes: gmk_1

46. r2_4_2_8_2
   prpp + gua => ppi + gmp  (cytoplasm)
   Genes: r2_4_2_8_2

47. nucA_4
   h2o + gmp => pi + gsn  (cytoplasm)
   Genes: nucA_4

48. r3_2_2_1_4
   3 h + pi + gsn => r1p + gua  (cytoplasm)
   Genes: r3_2_2_1_4